Starch and sucrose metabolism - Methanosarcina siciliae T4/M
KEGG pathway msw00500
Organism: Methanosarcina siciliae T4/M (Prokaryotes > Archaea > Methanobacteriota > Methanosarcina)
Projected from a reference pathway through KEGG orthologs, so not all of it need apply to this organism.
Class: Metabolism > Carbohydrate metabolism

Glycogen degradation, glycogen => glucose-6P (module M00855, partly present):
1. Starch => D-Glucose 1-phosphate. Starch + Orthophosphate <=> Amylose + D-Glucose 1-phosphate (R02111, EC 2.4.1.1). Catalysed by glycogen phosphorylase: MSSIT_1319.
2. D-Glucose 1-phosphate <=> D-Glucose 6-phosphate (R08639, EC 5.4.2.2). Catalysed by phosphomannomutase / phosphoglucomutase: MSSIT_0200.

Further reactions:
  Starch => Maltodextrin. Starch + n H2O <=> (n+1) Maltodextrin (R11261, EC 3.2.1.68). Catalysed by isoamylase: MSSIT_0864.
  D-Glucose 1-phosphate => UDP-glucose. UTP + D-Glucose 1-phosphate <=> Diphosphate + UDP-glucose (R00289, EC 2.7.7.9). Catalysed by UTP--glucose-1-phosphate uridylyltransferase: MSSIT_3726.
  D-Glucose 6-phosphate <=> D-Fructose 6-phosphate (R00771, EC 5.3.1.9). Catalysed by glucose-6-phosphate isomerase, archaeal: MSSIT_0731.
  D-Glucose 1-phosphate + ADP-glucose => alpha-Maltose 1-phosphate. ADP-glucose + D-Glucose 1-phosphate <=> ADP + alpha-Maltose 1-phosphate (R11530, EC 2.4.1.342). Catalysed by alpha-maltose-1-phosphate synthase: MSSIT_3164.
  Starch <=> Dextrin + Maltose (R02112, EC 3.2.1.1). Catalysed by alpha-amylase: MSSIT_3395; alpha-amylase: MSSIT_3394.
  Maltodextrin => Maltose. Maltodextrin + H2O <=> Maltose (R11262, EC 3.2.1.1). Catalysed by alpha-amylase: MSSIT_3395; alpha-amylase: MSSIT_3394.
  D-Fructose => D-Fructose 6-phosphate. ATP + D-Fructose <=> ADP + D-Fructose 6-phosphate (R00760, EC 2.7.1.4). Catalysed by fructokinase: MSSIT_1603.
